One subsystem of AGORA2 Enterococcus faecalis Pan7, a genome-scale metabolic model of Enterococcus faecalis Pan7, version 2.01: 11 reactions and 1 gene.

reaction | equation | compartment | EC | gene rule | PMID
Cobinamide adenyltransferase | ATP + Cobinamide + H+ ⇌ Adenosyl cobinamide + triphosphate(5-) | cytosol | 2.5.1.17 | - | -
Adenosyl cobinamide kinase | Adenosyl cobinamide + ATP → Adenosyl cobinamide phosphate + ADP + H+ | cytosol | 2.7.1.156 | - | -
Adenosyl cobinamide phosphate guanyltransferase | Adenosyl cobinamide phosphate + GTP + H+ → Adenosine-GDP-cobinamide + Diphosphate | cytosol | 2.7.1.156 | - | -
Adenosylcobalamin 5-phosphate synthase | Adenosine-GDP-cobinamide + N1-(alpha-D-ribosyl)-5,6-dimethylbenzimidazole → Adenosylcobalamin + GMP + H+ | cytosol | 3.1.3.73 | - | -
Oxygen Independent coproporphyrinogen-III oxidase | 2 S-Adenosyl-L-methionine + Coproporphyrinogen III → 2 CO2 + 2 5-Deoxyadenosine + 2 L-methionine + Protoporphyrinogen IX | cytosol | 1.3.99.22 | - | -
protoporphyrinogen oxidase (anaerobic) | 3 Fumarate + Protoporphyrinogen IX → Protoporphyrin + 3 Succinate | cytosol | 1.3.3.4 | - | -
cob(I)yrinic acid a,c-diamide adenosyltransferase | ATP + Cob(I)yrinate a,c diamide + H+ → Adenosyl cobyrinate diamide + triphosphate(5-) | cytosol | 2.5.1.17 | 1158666.3.1568_31.peg | -
alpha-ribazole 5-phosphate phosphatase | N1-(5-Phospho-alpha-D-ribosyl)-5,6-dimethylbenzimidazole + H2O → phosphate + N1-(alpha-D-ribosyl)-5,6-dimethylbenzimidazole | cytosol | 3.1.3.- | - | -
uroporphyrinogen methyltransferase | 2 S-Adenosyl-L-methionine + Uroporphyrinogen III → 2 S-Adenosyl-L-homocysteine + dihydrosirohydrochlorin + H+ | cytosol | 2.1.1.107 | - | -
sirohydrochlorin dehydrogenase (NAD) | dihydrosirohydrochlorin + NAD+ → H+ + NADH + sirohydrochlorin | cytosol | 1.3.1.76, 2.1.1.107 | - | -
sirohydrochlorin ferrochelatase | Fe2+ + sirohydrochlorin → 3 H+ + Siroheme | cytosol | 2.1.1.107, 1.3.1.76, 4.99.1.4 | - | -

Subsystem: Vitamin B12 metabolism